Cardiolipin Biosynthesis CL(14:0/16:0/18:2(9Z,11Z)/23:0) (SMP0199792, PW201485)

Organism: Homo sapiens
Category: Metabolite Pathway / Metabolic

Summary
Cardiolipin (CL) is an important component of the inner mitochondrial membrane where it constitutes about 20% of the total lipid composition. It is essential for the optimal function of numerous enzymes that are involved in mitochondrial energy metabolism (Wikipedia). Cardiolipin biosynthesis occurs mainly in the mitochondria, but there also exists an alternative synthesis route for CDP-diacylglycerol that takes place in the endoplasmic reticulum. This second route may supplement this pathway. All membrane-localized enzymes are coloured dark green in the image. First, dihydroxyacetone phosphate (or glycerone phosphate) from glycolysis is used by the cytosolic enzyme glycerol-3-phosphate dehydrogenase [NAD(+)] to synthesize sn-glycerol 3-phosphate. Second, the mitochondrial outer membrane enzyme glycerol-3-phosphate acyltransferase esterifies an acyl-group to the sn-1 position of sn-glycerol 3-phosphate to form 1-acyl-sn-glycerol 3-phosphate (lysophosphatidic acid or LPA). Third, the enzyme 1-acyl-sn-glycerol-3-phosphate acyltransferase converts LPA into phosphatidic acid (PA or 1,2-diacyl-sn-glycerol 3-phosphate) by esterifying an acyl-group to the sn-2 position of the glycerol backbone. PA is then transferred to the inner mitochondrial membrane to continue cardiolipin synthesis. Fourth, magnesium-dependent phosphatidate cytidylyltransferase catalyzes the conversion of PA into CDP-diacylglycerol. Fifth, CDP-diacylglycerol--glycerol-3-phosphate 3-phosphatidyltransferase synthesizes phosphatidylglycerophosphate (PGP). Sixth, phosphatidylglycerophosphatase and protein-tyrosine phosphatase dephosphorylates PGP to form phosphatidylglycerol (PG). Last, cardiolipin synthase catalyzes the synthesis of cardiolipin by transferring a phosphatidyl group from a second CDP-diacylglycerol to PG. It requires a divalent metal cation cofactor.

References
PMID 16678169, PMID 21173190, PMID 22409430, PMID 18238778, PMID 24549054, PMID 7772607, PMID 14702039, PMID 17974005